pentosephosphatepathway(non-oxidativebranch) in Zea mays
Subsystem of PlantCoreMetabolism v1.3.0 (cropsinsilico/tissue-specific-FBA-models), a genome-scale metabolic model of Zea mays. It holds 6 reactions and 15 genes.

- RIBULOSE-5P ⇌ XYLULOSE-5-PHOSPHATE in the cytoplasm. RIBULP3EPIM-RXN:ribulose phosphate 3-epimerase (EC 5.1.3.1), encoded by Zm00001d027841 or Zm00001d048324 or Zm00001d021050.
- D-SEDOHEPTULOSE-7-P + Glyceraldehyde3-phosphate ⇌ RIBOSE_5P + XYLULOSE-5-PHOSPHATE in the plastid. 1TRANSKETO-RXN:Transketolase (EC 2.2.1.1), encoded by Zm00001d046962 or Zm00001d045451 or Zm00001d004171.
- RIBOSE_5P ⇌ RIBULOSE-5P in the plastid. RIB5PISOM-RXN:Ribose 5-phosphate epimerase (EC 5.3.1.6), encoded by Zm00001d044548 or Zm00001d052482 or Zm00001d013135 or Zm00001d030701 or Zm00001d018936.
- RIBULOSE-5P ⇌ XYLULOSE-5-PHOSPHATE in the plastid. RIBULP3EPIM-RXN:ribulose phosphate 3-epimerase (EC 5.1.3.1), encoded by Zm00001d027841 or Zm00001d048324 or Zm00001d021050.
- XYLULOSE-5-PHOSPHATE + ERYTHROSE-4P ⇌ Glyceraldehyde3-phosphate + FRUCTOSE-6P in the plastid. 2TRANSKETO-RXN:Transketolase (EC 2.2.1.1), no gene assigned.
- D-SEDOHEPTULOSE-7-P + Glyceraldehyde3-phosphate ⇌ ERYTHROSE-4P + FRUCTOSE-6P in the plastid. TRANSALDOL-RXN:Transaldolase (EC 2.2.1.2), encoded by Zm00001d011965 or Zm00001d049559 or Zm00001d049560 or Zm00001d042282.

Genes: Zm00001d046962, Zm00001d045451, Zm00001d004171, Zm00001d027841, Zm00001d048324, Zm00001d021050, Zm00001d011965, Zm00001d049559, Zm00001d049560, Zm00001d042282, Zm00001d044548, Zm00001d052482, Zm00001d013135, Zm00001d030701, Zm00001d018936